ecoli-GEM-notannoted (hongzhonglu/AlphaGEM): Inorganic Ion Transport and Metabolism
Organism: Escherichia coli str. K-12 substr. MG1655
116 reactions and 84 genes.
The model file names no subsystems; reactions are grouped by the subsystem or pathway that their identifiers have in BiGG, VMH, KEGG or MetaCyc, so a group may be only a fragment of its pathway.

1. Hydrogen sulfide oxidation (H2SO)
   2 O2 + Hydrogen sulfide => Sulfate + 2 H+  (cytoplasm)

2. o2 transport via diffusion (periplasm) (O2tpp)
   O2 [peroxisome] <=> O2 [cytoplasm]
   Genes: none (spontaneous)

3. sulfate transport via ABC system (periplasm) (SULabcpp), EC 3.6.3.25
   H2O [cytoplasm] + Sulfate [peroxisome] + ATP [cytoplasm] => Sulfate [cytoplasm] + H+ [cytoplasm] + Phosphate [cytoplasm] + ADP [cytoplasm]
   Genes: (cysW and cysU and cysA and cysP) or (modB and modC and modA) or (cysA and cysW and cysU and sbp)

4. thiosulfate transport via ABC system (periplasm) (TSULabcpp), EC 3.6.3.25
   H2O [cytoplasm] + ATP [cytoplasm] + Thiosulfate [peroxisome] => H+ [cytoplasm] + Phosphate [cytoplasm] + ADP [cytoplasm] + Thiosulfate [cytoplasm]
   Genes: (cysW and cysA and cysU and sbp) or (cysA and cysP and cysU and cysW)

5. FMNH2-dependent monooxygenase (FDMO), EC 1.14.14.5
   O2 + Reduced FMN + Isethionic acid => H2O + Glycolaldehyde + Sulfite + H+ + FMN  (cytoplasm)
   Genes: ssuD

6. ferroxamine transport via ABC system (periplasm) (FEOXAMabcpp)
   H2O [cytoplasm] + ATP [cytoplasm] + ferroxamine [peroxisome] => H+ [cytoplasm] + Phosphate [cytoplasm] + ADP [cytoplasm] + ferroxamine [cytoplasm]
   Genes: fhuD and fhuB and fhuC

7. ferroxamine reductase (FEOXAMR1)
   FADH2 + 2 ferroxamine => 2 H+ + 2 Fe2+ + FAD + 2 feoxam__un  (cytoplasm)
   Genes: fhuF

8. iron (Fe+2) transport out via proton antiport (periplasm) (FE2t3pp)
   H+ [peroxisome] + Fe2+ [cytoplasm] => H+ [cytoplasm] + Fe2+ [peroxisome]
   Genes: fieF

9. iron (II) transport via ABC system (periplasm) (FE2abcpp)
   H2O [cytoplasm] + Fe2+ [peroxisome] + ATP [cytoplasm] => H+ [cytoplasm] + Fe2+ [cytoplasm] + Phosphate [cytoplasm] + ADP [cytoplasm]
   Genes: feoB

10. ferroxidase (rhea_11148_p)
   O2 + 4 H+ + 4 Fe2+ => 2 H2O + 4 Fe3+  (peroxisome)
   Genes: cueO or bfr

11. iron (III) transport via ABC system (periplasm to cytoplasm) (FE3abcpp), EC 3.6.3.30
   H2O [cytoplasm] + Fe3+ [peroxisome] + ATP [cytoplasm] => H+ [cytoplasm] + Fe3+ [cytoplasm] + Phosphate [cytoplasm] + ADP [cytoplasm]

12. iron (II) transport in via proton symport (periplasm) (FE2t2pp)
   H+ [peroxisome] + Fe2+ [peroxisome] => H+ [cytoplasm] + Fe2+ [cytoplasm]
   Genes: mntH

13. iron (+2) transport in via permease (no H+) (FE2tpp)
   Fe2+ [peroxisome] => Fe2+ [cytoplasm]
   Genes: zupT

14. ferroxamine (minus Fe3) secretion (to periplasm) (FEOXAMUtpp)
   H+ [peroxisome] + feoxam__un [cytoplasm] => H+ [cytoplasm] + feoxam__un [peroxisome]

15. ferroxamine (minus Fe3) secretion (to extracellular) (FEOXAMUtex)
   H+ [peroxisome] + feoxam__un [peroxisome] => H+ [cytoplasm] + feoxam__un [extracellular]

16. ferroxamine Fe3-loading reaction (spontaneous) (FEOXAMexs)
   Fe3+ + feoxam__un => ferroxamine  (extracellular)
   Genes: none (spontaneous)

17. ferroxamine reductase (FEOXAMR2)
   Reduced FMN + 2 ferroxamine => 2 H+ + 2 Fe2+ + 2 feoxam__un + FMN  (cytoplasm)
   Genes: fhuF

18. ferroxamine reductase (FEOXAMR3)
   2 ferroxamine + Reduced riboflavin => 2 H+ + 2 Fe2+ + 2 feoxam__un + Riboflavin  (cytoplasm)
   Genes: fhuF

19. Fe-enterobactin transport via ABC system (periplasm) (FEENTERabcpp), EC 3.6.3.34
   H2O [cytoplasm] + ATP [cytoplasm] + Fe-enterobactin [peroxisome] => H+ [cytoplasm] + Phosphate [cytoplasm] + ADP [cytoplasm] + Fe-enterobactin [cytoplasm]
   Genes: fepG and fepB and fepD and fepC

20. Fe-enterobactin reduction (Fe(III)-unloading) (FEENTERR1)
   FADH2 + 2 Fe-enterobactin => 2 H+ + 2 Fe2+ + 2 Enterochelin + FAD  (cytoplasm)

21. Enterochelin Esterase (ENTERES), EC 3.1.1
   3 H2O + Enterochelin => 3 2,3-dihydroxybenzoylserine + 3 H+  (cytoplasm)
   Genes: fes

22. Fe-enterobactin reduction (Fe(III)-unloading) (FEENTERR3)
   2 Fe-enterobactin + Reduced riboflavin => 2 H+ + 2 Fe2+ + 2 Enterochelin + Riboflavin  (cytoplasm)

23. Fe-enterobactin reduction (Fe(III)-unloading) (FEENTERR2)
   Reduced FMN + 2 Fe-enterobactin => 2 H+ + 2 Fe2+ + 2 Enterochelin + FMN  (cytoplasm)

24. Enterochelin Esterase (Fe containing) (FEENTERES)
   H2O + Fe-enterobactin => ferric (2,3-dihydroxybenzoylserine)3  (cytoplasm)
   Genes: fes

25. Fe(III)-(2,3-dihydroxybenzoylserine)3 reductase via NADPH (FE3DHBZS3R)
   NADPH + 2 ferric (2,3-dihydroxybenzoylserine)3 => 2 (2,3-dihydroxybenzoylserine)3 + 3 H+ + 2 Fe2+ + NADP+  (cytoplasm)
   Genes: nfeF

26. Fe-enterobactin reduction via nadph (FEENTERR4)
   NADPH + 2 Fe-enterobactin => H+ + 2 Fe2+ + NADP+ + 2 Enterochelin  (cytoplasm)
   Genes: nfeF

27. ferrichrome transport via ABC system (periplasm) (FECRMabcpp), EC 3.6.3.34
   H2O [cytoplasm] + ATP [cytoplasm] + Ferrichrome [peroxisome] => H+ [cytoplasm] + Phosphate [cytoplasm] + ADP [cytoplasm] + Ferrichrome [cytoplasm]
   Genes: fhuB and fhuD and fhuC

28. Ferrichrome reductase (FECRMR3)
   2 Ferrichrome + Reduced riboflavin => 2 H+ + 2 Fe2+ + 2 fecrm__un + Riboflavin  (cytoplasm)

29. ferrichrome (minus Fe) secretion (to periplasm) (FECRMUtpp)
   H+ [peroxisome] + fecrm__un [cytoplasm] => H+ [cytoplasm] + fecrm__un [peroxisome]

30. ferrichrome (minus Fe) secretion (to extracellular) (FECRMUtex)
   H+ [peroxisome] + fecrm__un [peroxisome] => H+ [cytoplasm] + fecrm__un [extracellular]

31. ferrichrome Fe(III)-loading reaction (spontaneous) (FECRMexs)
   Fe3+ + fecrm__un => Ferrichrome  (extracellular)
   Genes: none (spontaneous)

32. Ferrichrome reductase (FECRMR1)
   FADH2 + 2 Ferrichrome => 2 H+ + 2 Fe2+ + FAD + 2 fecrm__un  (cytoplasm)

33. Ferrichrome reductase (FECRMR2)
   Reduced FMN + 2 Ferrichrome => 2 H+ + 2 Fe2+ + 2 fecrm__un + FMN  (cytoplasm)

34. iron transport from ferric-dicitrate via ABC system (periplasm) (FE3DCITabcpp)
   H2O [cytoplasm] + ATP [cytoplasm] + Fe(III)dicitrate [peroxisome] => 2 Citrate [cytoplasm] + H+ [cytoplasm] + Fe3+ [cytoplasm] + Phosphate [cytoplasm] + ADP [cytoplasm]
   Genes: fecE and fecD and fecC and fecB

35. FMNH2-dependent monooxygenase (ethanesulfonate) (FDMO3)
   O2 + Reduced FMN + ethanesulfonate => Acetaldehyde + H2O + Sulfite + H+ + FMN  (cytoplasm)
   Genes: ssuD

36. FMNH2-dependent monooxygenase (butanesulfonate) (FDMO4), EC 1.14.14.5
   O2 + Reduced FMN + butanesulfonate => H2O + Butanal + Sulfite + H+ + FMN  (cytoplasm)
   Genes: ssuD

37. enterochelin transport (secretion periplasm) (FEENTERtex)
   H+ [peroxisome] + Enterochelin [peroxisome] => H+ [cytoplasm] + Enterochelin [extracellular]
   Genes: tolC

38. enterobactin Fe(III) binding (spontaneous) (FEENTERexs)
   Fe3+ + Enterochelin => Fe-enterobactin  (extracellular)
   Genes: none (spontaneous)

39. FMNH2-dependent monooxygenase (sulfoacetate) (FDMO6)
   O2 + Reduced FMN + sulfoacetate => H2O + Sulfite + H+ + Glyoxylate + FMN  (cytoplasm)
   Genes: ssuD

40. Cyanide sulfurtransferase (periplasmic) (rhea_16881_p)
   Hydrogen cyanide + Thiosulfate => Sulfite + Thiocyanate + H+  (peroxisome)
   Genes: pspE

41. Copper (Cu +1) ABC transporter (periplasm) (CU1abcpp), EC 3.6.3.54
   H2O [cytoplasm] + ATP [cytoplasm] + Cu+ [cytoplasm] => H+ [cytoplasm] + Phosphate [cytoplasm] + ADP [cytoplasm] + Cu+ [peroxisome]
   Genes: copA

42. Cuprous Oxidase (Cu+1) (CU1Opp), EC 1.16.3
   O2 + 4 H+ + 4 Cu+ => 2 H2O + 4 Cu2+  (peroxisome)
   Genes: cueO

43. copper transport in via permease (no H+) (CU2tpp)
   Cu2+ [peroxisome] => Cu2+ [cytoplasm]
   Genes: zupT

44. Copper (Cu+2) ABC transporter (periplasm) (CU2abcpp), EC 3.6.3, 3.6.3.4
   H2O [cytoplasm] + Cu2+ [cytoplasm] + ATP [cytoplasm] => H+ [cytoplasm] + Cu2+ [peroxisome] + Phosphate [cytoplasm] + ADP [cytoplasm]
   Genes: zntA

45. Mercury (Hg+2) ABC transporter (periplasm) (HG2abcpp)
   H2O [cytoplasm] + Hg2+ [cytoplasm] + ATP [cytoplasm] => Hg2+ [peroxisome] + H+ [cytoplasm] + Phosphate [cytoplasm] + ADP [cytoplasm]
   Genes: zntA

46. NO transport (diffusion) (NOtpp)
   Nitric oxide [peroxisome] <=> Nitric oxide [cytoplasm]
   Genes: none (spontaneous)

47. nitrious oxide transport (diffusion) (N2Otpp)
   Nitrous oxide [peroxisome] <=> Nitrous oxide [cytoplasm]
   Genes: none (spontaneous)

48. FMNH2-dependent monooxygenase (methanesulfonate) (FDMO2), EC 1.14.14.34, 1.14.14.5, 1.14.14.
   O2 + methanesulfonate + Reduced FMN => H2O + Formaldehyde + Sulfite + H+ + FMN  (cytoplasm)
   Genes: ssuD

49. aerobactin reductase (ARBTNR1)
   2 arbtn__fe3 + FADH2 => 2 H+ + 2 Fe2+ + 2 aerobactin minus Fe3 + FAD  (cytoplasm)

50. aerobactin secretion (to periplasm) (ARBTNtpp)
   H+ [peroxisome] + aerobactin minus Fe3 [cytoplasm] => H+ [cytoplasm] + aerobactin minus Fe3 [peroxisome]

51. aerobactin reductase (ARBTNR2)
   2 arbtn__fe3 + Reduced FMN => 2 H+ + 2 Fe2+ + 2 aerobactin minus Fe3 + FMN  (cytoplasm)

52. aerobactin reductase (ARBTNR3)
   2 arbtn__fe3 + Reduced riboflavin => 2 H+ + 2 Fe2+ + 2 aerobactin minus Fe3 + Riboflavin  (cytoplasm)

53. aerobactin Fe-loading reaction (spontaneous) (ARBTNexs)
   Fe3+ + aerobactin minus Fe3 => arbtn__fe3  (extracellular)
   Genes: none (spontaneous)

54. silver transport out via proton antiport (AGt3)
   H+ [extracellular] + silver [cytoplasm] => H+ [cytoplasm] + silver [extracellular]
   Genes: cusC and cusB and cusF and cusA

55. coprogen(Fe(III)) reductase (CPGNR1)
   FADH2 + 2 coprogen => 2 H+ + 2 Fe2+ + 2 cpgn__un + FAD  (cytoplasm)

56. coprogen unloaded secretion (CPGNUtpp)
   H+ [peroxisome] + cpgn__un [cytoplasm] => H+ [cytoplasm] + cpgn__un [peroxisome]

57. coprogen unloaded secretion (extracellular) (CPGNUtex)
   H+ [peroxisome] + cpgn__un [peroxisome] => H+ [cytoplasm] + cpgn__un [extracellular]

58. coprogen Fe-loading reaction (spontaneaous) (CPGNexs)
   Fe3+ + cpgn__un => coprogen  (extracellular)
   Genes: none (spontaneous)

59. coprogen(Fe(III)) reductase (CPGNR2)
   Reduced FMN + 2 coprogen => 2 H+ + 2 Fe2+ + 2 cpgn__un + FMN  (cytoplasm)

60. coprogen(Fe(III)) reductase (CPGNR3)
   2 coprogen + Reduced riboflavin => 2 H+ + 2 Fe2+ + 2 cpgn__un + Riboflavin  (cytoplasm)

61. tungstate transport via ABC system (periplasm) (TUNGSabcpp), EC 3.6.3.55
   H2O [cytoplasm] + ATP [cytoplasm] + tungstate [peroxisome] => H+ [cytoplasm] + Phosphate [cytoplasm] + ADP [cytoplasm] + tungstate [cytoplasm]
   Genes: modB and modC and modA

62. molybdate transport via ABC system (periplasm) (MOBDabcpp), EC 3.6.3.29
   H2O [cytoplasm] + ATP [cytoplasm] + Molybdate [peroxisome] => H+ [cytoplasm] + Molybdate [cytoplasm] + Phosphate [cytoplasm] + ADP [cytoplasm]
   Genes: (modB and modC and modA) or (cysA and cysW and cysU and sbp) or (cysP and cysA and cysW and cysU)

63. sodium proton antiporter (H:NA is 1.5) (periplasm) (NAt3_1p5pp)
   3 H+ [peroxisome] + 2 Sodium [cytoplasm] => 3 H+ [cytoplasm] + 2 Sodium [peroxisome]
   Genes: nhaB

64. sodium proton antiporter (H:NA is 2) (periplasm) (NAt3_2pp)
   2 H+ [peroxisome] + Sodium [cytoplasm] => 2 H+ [cytoplasm] + Sodium [peroxisome]
   Genes: nhaA

65. ammonia reversible transport (periplasm) (NH4tpp)
   Ammonium [peroxisome] <=> Ammonium [cytoplasm]
   Genes: amtB (can also be spontaneous)

66. phosphate transport via ABC system (uptake, periplasm) (PIuabcpp), EC 3.6.3.27
   H2O [cytoplasm] + ATP [cytoplasm] + Phosphate [peroxisome] => H+ [cytoplasm] + 2 Phosphate [cytoplasm] + ADP [cytoplasm]
   Genes: pstB and pstC and pstS and pstA

67. Magnesium (Mg+2) ABC transporter (ubtake, periplasm) (MG2uabcpp), EC 3.6.3.2
   H2O [cytoplasm] + magnesium [peroxisome] + ATP [cytoplasm] => magnesium [cytoplasm] + H+ [cytoplasm] + Phosphate [cytoplasm] + ADP [cytoplasm]
   Genes: mgtA

68. magnesium (Mg+2) transport in/out via proton antiport (periplasm) (MG2t3_2pp)
   magnesium [peroxisome] + 2 H+ [cytoplasm] <=> magnesium [cytoplasm] + 2 H+ [peroxisome]

69. ferric-dicitrate transport via ABC system (periplasm) (FE3HOXabcpp)
   H2O [cytoplasm] + ATP [cytoplasm] + Fe(III)hydroxamate [peroxisome] => H+ [cytoplasm] + Phosphate [cytoplasm] + ADP [cytoplasm] + Fe(III)hydroxamate [cytoplasm]
   Genes: fhuC and fhuD and fhuB

70. Fe(III)hydroxamate reductase (FE3HOXR2)
   Reduced FMN + 2 Fe(III)hydroxamate => 2 H+ + 2 Fe2+ + 2 fe3hox__un + FMN  (cytoplasm)

71. Fe(III)hydroxamate unloaded secretion (FE3HOXUtex)
   H+ [peroxisome] + fe3hox__un [cytoplasm] => H+ [cytoplasm] + fe3hox__un [peroxisome]

72. Fe(III)hydroxamate unloaded secretion (extracellular) (FE3HOXUtpp)
   H+ [peroxisome] + fe3hox__un [peroxisome] => H+ [cytoplasm] + fe3hox__un [extracellular]

73. Fe(III) hydroxamate Fe-loading reaction (spontaneaous) (FE3HOXexs)
   Fe3+ + fe3hox__un => Fe(III)hydroxamate  (extracellular)
   Genes: none (spontaneous)

74. Fe(III)hydroxamate reductase (FE3HOXR3)
   2 Fe(III)hydroxamate + Reduced riboflavin => 2 H+ + 2 Fe2+ + 2 fe3hox__un + Riboflavin  (cytoplasm)

75. Fe(III)hydroxamate reductase (FE3HOXR1)
   FADH2 + 2 Fe(III)hydroxamate => 2 H+ + 2 Fe2+ + FAD + 2 fe3hox__un  (cytoplasm)

76. SO2 transport via diffusion (periplasm) (SO2tpp)
   sulfur dioxide [peroxisome] <=> sulfur dioxide [cytoplasm]
   Genes: none (spontaneous)

77. sodium transport out via proton antiport (cytoplasm to periplasm) (NAt3pp)
   H+ [peroxisome] + Sodium [cytoplasm] => H+ [cytoplasm] + Sodium [peroxisome]
   Genes: mdfA or chaA

78. mercury (Hg+2) transport out via proton antiport (periplasm) (HG2t3pp)
   Hg2+ [cytoplasm] + H+ [peroxisome] => Hg2+ [peroxisome] + H+ [cytoplasm]
   Genes: fieF

79. sulfate transport in via proton symport (periplasm to cytoplasm) (SO4t2pp)
   Sulfate [peroxisome] + H+ [peroxisome] => Sulfate [cytoplasm] + H+ [cytoplasm]
   Genes: cysZ

80. calcium / sodium antiporter (1:1) (CAt6pp)
   Sodium [peroxisome] + Calcium [cytoplasm] <=> Sodium [cytoplasm] + Calcium [peroxisome]
   Genes: yrbG

81. calcium (Ca+2) transport out via proton antiport (periplasm) (CA2t3pp)
   H+ [peroxisome] + Calcium [cytoplasm] => H+ [cytoplasm] + Calcium [peroxisome]
   Genes: chaA

82. magnesium (+2) transport in via diffusion (MG2tpp)
   magnesium [peroxisome] => magnesium [cytoplasm]
   Genes: corA

83. chloride transport out via proton antiport (2:1) (periplasm) (CLt3_2pp)
   2 Chloride [peroxisome] + H+ [cytoplasm] => 2 Chloride [cytoplasm] + H+ [peroxisome]
   Genes: clcA

84. selenatenate transport via ABC system (periplasm) (SELabcpp)
   Selenate [peroxisome] + H2O [cytoplasm] + ATP [cytoplasm] => Selenate [cytoplasm] + H+ [cytoplasm] + Phosphate [cytoplasm] + ADP [cytoplasm]
   Genes: (cysW and cysA and cysP and cysU) or (cysW and cysA and sbp and cysU)

85. selenate reductase (rhea_34939_c)
   Selenate + Menaquinol 8 => H2O + selenite + Menaquinone 8  (cytoplasm)
   Genes: ynfG and ynfH and ynfF and ynfE

86. selenate glutathione reductase (SELGTHR)
   selenite + 2 H+ + 4 Reduced glutathione => 3 H2O + Oxidized glutathione + Selenodiglutathione  (cytoplasm)

87. selenate glutathione reductase II (SELGTHR2)
   H+ + NADPH + Selenodiglutathione => Reduced glutathione + NADP+ + Glutathiolselenolate  (cytoplasm)

88. arsenate reductase (ASR), EC 1.20.4.1
   arsenate + 2 Reduced glutathione => arsenite + H2O + Oxidized glutathione  (cytoplasm)
   Genes: grxB and arsC

89. selenate glutathione reductase III (SELGTHR3)
   NADPH + Glutathiolselenolate => Selenide + Reduced glutathione + NADP+  (cytoplasm)

90. dicitrate Fe(III) binding (spontaneous) (FE3DCITexs)
   2 Citrate + Fe3+ => Fe(III)dicitrate  (extracellular)
   Genes: none (spontaneous)

91. chloride ion transport in via diffusion (periplasm) (CLtipp)
   Chloride [peroxisome] => Chloride [cytoplasm]
   Genes: clcB

92. phosphate export via facillated diffusion (periplasm) (PItpp)
   Phosphate [cytoplasm] => Phosphate [peroxisome]
   Genes: yjbB

93. selenite ABC transporter (periplasm) (SLNTabcpp)
   H2O [cytoplasm] + selenite [peroxisome] + ATP [cytoplasm] => selenite [cytoplasm] + H+ [cytoplasm] + Phosphate [cytoplasm] + ADP [cytoplasm]
   Genes: (cysW and cysA and cysP and cysU) or (cysW and cysA and sbp and cysU)

94. Ferric-dicitrate reductase via nadph (FE3DCITR5)
   NADPH + 2 Fe(III)dicitrate => 4 Citrate + H+ + 2 Fe2+ + NADP+  (cytoplasm)
   Genes: nfeF

95. aminoalkylphosphonate N-acetyltransferase (AMPNTAT)
   aminomethylphosphonate + Acetyl-CoA => 2-N-acetamidomethylphosphonate + CoA  (cytoplasm)
   Genes: phnO

96. potassium transport in via proton symport (periplasm) (Kt2pp)
   H+ [peroxisome] + potassium [peroxisome] => H+ [cytoplasm] + potassium [cytoplasm]
   Genes: (trkH and sapD and trkA) or kch or (sapD and trkG and trkA) or kup

97. potassium transport out via proton antiport (periplasm) (Kt3pp)
   H+ [peroxisome] + potassium [cytoplasm] => H+ [cytoplasm] + potassium [peroxisome]
   Genes: kefB or kefC or chaA or mdfA

98. Potassium ABC transporter (periplasm) (Kabcpp), EC 3.6.3.10, 3.6.3.12
   H2O [cytoplasm] + potassium [peroxisome] + ATP [cytoplasm] => H+ [cytoplasm] + potassium [cytoplasm] + Phosphate [cytoplasm] + ADP [cytoplasm]
   Genes: (kdpA and kdpB and kdpC) or (kdpA and kdpC and kdpB and kdpF)

99. cadmium (Cd+2) transport out via proton antiport (periplasm) (CD2t3pp)
   H+ [peroxisome] + Cadmium [cytoplasm] => H+ [cytoplasm] + Cadmium [peroxisome]
   Genes: fieF or zitB

100. cadmium (+2) transport in via permease (no H+) (CD2tpp)
   Cadmium [peroxisome] => Cadmium [cytoplasm]
   Genes: zupT

101. Cadmium (Cd+2) ABC transporter (periplasm) (CD2abcpp), EC 3.6.3.3, 3.6.3.46
   H2O [cytoplasm] + ATP [cytoplasm] + Cadmium [cytoplasm] => H+ [cytoplasm] + Phosphate [cytoplasm] + ADP [cytoplasm] + Cadmium [peroxisome]
   Genes: zntA

102. zinc (Zn+2) transport via ABC system (periplasm) (ZNabcpp), EC 3.6.3.5
   H2O [cytoplasm] + Zinc [peroxisome] + ATP [cytoplasm] => H+ [cytoplasm] + Zinc [cytoplasm] + Phosphate [cytoplasm] + ADP [cytoplasm]
   Genes: znuB and znuC and znuA

103. Zinc (Zn+2) ABC transporter, efflux (periplasm) (ZN2abcpp), EC 3.6.3.5
   H2O [cytoplasm] + Zinc [cytoplasm] + ATP [cytoplasm] => H+ [cytoplasm] + Zinc [peroxisome] + Phosphate [cytoplasm] + ADP [cytoplasm]
   Genes: zntA

104. zinc transport in via permease (no H+) (ZN2tpp)
   Zinc [peroxisome] => Zinc [cytoplasm]
   Genes: zupT

105. zinc (Zn+2) transport out via proton antiport (periplasm) (ZN2t3pp)
   H+ [peroxisome] + Zinc [cytoplasm] => H+ [cytoplasm] + Zinc [peroxisome]
   Genes: fieF or zitB

106. nickel transport via ABC system (uptake, periplasm) (NI2uabcpp), EC 3.6.3.24
   H2O [cytoplasm] + ATP [cytoplasm] + nickel [peroxisome] => H+ [cytoplasm] + Phosphate [cytoplasm] + ADP [cytoplasm] + nickel [cytoplasm]
   Genes: (nikE and nikA and nikD and nikB and nikC) or mgtA

107. Nickle (Ni+2) ABC transporter (periplasm) (NI2abcpp), EC 3.6.3.24
   H2O [cytoplasm] + ATP [cytoplasm] + nickel [cytoplasm] => H+ [cytoplasm] + Phosphate [cytoplasm] + ADP [cytoplasm] + nickel [peroxisome]
   Genes: zntA

108. nickel (+2) transport in via permease (no H+) (NI2tpp)
   nickel [peroxisome] => nickel [cytoplasm]
   Genes: corA

109. nickle (Ni+2) transport out via proton antiport (periplasm) (NI2t3pp)
   H+ [peroxisome] + nickel [cytoplasm] => H+ [cytoplasm] + nickel [peroxisome]
   Genes: fieF or zitB

110. nitrite transport in via proton symport, reversible (periplasm) (NO2t2rpp)
   Nitrite [peroxisome] + H+ [peroxisome] <=> Nitrite [cytoplasm] + H+ [cytoplasm]
   Genes: narK or nirC

111. nitrate transport in via nitrite antiport (periplasm) (NO3t7pp)
   Nitrite [cytoplasm] + Nitrate [peroxisome] => Nitrite [peroxisome] + Nitrate [cytoplasm]
   Genes: narK or narU

112. Cobalt (Co+2) ABC transporter (periplasm) (COBALT2abcpp)
   H2O [cytoplasm] + ATP [cytoplasm] + Co2+ [cytoplasm] => H+ [cytoplasm] + Phosphate [cytoplasm] + ADP [cytoplasm] + Co2+ [peroxisome]
   Genes: zntA

113. cobalt transport in via permease (no H+) (COBALT2tpp)
   Co2+ [peroxisome] => Co2+ [cytoplasm]
   Genes: zupT or corA

114. cobalt (Co+2) transport out via proton antiport (periplasm) (COBALT2t3pp)
   H+ [peroxisome] + Co2+ [cytoplasm] => H+ [cytoplasm] + Co2+ [peroxisome]
   Genes: zitB or fieF

115. manganese transport in via permease (no H+) (MN2tpp)
   Mn2+ [peroxisome] => Mn2+ [cytoplasm]
   Genes: zupT

116. manganese (Mn+2) transport out via proton antiport (periplasm) (MN2t3pp)
   H+ [peroxisome] + Mn2+ [cytoplasm] => H+ [cytoplasm] + Mn2+ [peroxisome]
   Genes: fieF or zitB

Genes: cysW, cysU, cysA, cysP, modB, modC, modA, sbp, trkH, sapD, trkA, kch, trkG, kup, ssuD, fhuD, fhuB, fhuC, fepG, fepB, fepD, fepC, fecE, fecD, fecC, fecB, feoB, fes, tolC, pspE, copA, zntA, cueO, bfr, fhuF, cusC, cusB, cusF, cusA, fieF, zitB, znuB, znuC, znuA, mntH, nikE, nikA, nikD, nikB, nikC, mgtA, kdpA, kdpB, kdpC, kdpF, nhaB, nhaA, amtB, narK, nirC, narU, pstB, pstC, pstS, pstA, grxB, arsC, kefB, kefC, chaA, mdfA, cysZ, zupT, corA, yrbG, clcA, ynfG, ynfH, ynfF, ynfE, nfeF, clcB, yjbB, phnO